# Fatty acid metabolism - Trichoplax adhaerens (placozoan)
KEGG pathway tad01212
Organism: Trichoplax adhaerens (placozoan) (Eukaryotes > Animals > other Eumetazoa > Placozoans)
The steps and any description are KEGG's general ones. This genome's genes are matched to them by orthology.
Class: Pathway map

Fatty acid biosynthesis, elongation (module M00083, complete in this genome)
1. Acetyl-[acyl-carrier protein] + Malonyl-[acyl-carrier protein] => Acetoacetyl-[acp]. Acetyl-[acyl-carrier protein] + Malonyl-[acyl-carrier protein] <=> Acetoacetyl-[acp] + CO2 + Acyl-carrier protein (R04355, EC 2.3.1.179, 2.3.1.85). Catalysed by fatty acid synthase, animal type: TRIADDRAFT_31339, TRIADDRAFT_34034, TRIADDRAFT_34041; 3-oxoacyl-[acyl-carrier-protein] synthase II: TRIADDRAFT_21737.
2. Acetoacetyl-[acp] => (3R)-3-Hydroxybutanoyl-[acyl-carrier protein]. (3R)-3-Hydroxybutanoyl-[acyl-carrier protein] + NADP+ <=> Acetoacetyl-[acp] + NADPH + H+ (R04533, EC 2.3.1.85). Catalysed by fatty acid synthase, animal type: TRIADDRAFT_31339, TRIADDRAFT_34034, TRIADDRAFT_34041.
3. (3R)-3-Hydroxybutanoyl-[acyl-carrier protein] => But-2-enoyl-[acyl-carrier protein]. (3R)-3-Hydroxybutanoyl-[acyl-carrier protein] <=> But-2-enoyl-[acyl-carrier protein] + H2O (R04428, EC 2.3.1.85, 4.2.1.-). Catalysed by fatty acid synthase, animal type: TRIADDRAFT_31339, TRIADDRAFT_34034, TRIADDRAFT_34041; 3-hydroxyacyl-thioester dehydratase, animal type: TRIADDRAFT_52813.
4. But-2-enoyl-[acyl-carrier protein] => Butyryl-[acp]. Butyryl-[acp] + NADP+ <=> But-2-enoyl-[acyl-carrier protein] + NADPH + H+ (R04430, EC 2.3.1.85). Catalysed by fatty acid synthase, animal type: TRIADDRAFT_31339, TRIADDRAFT_34034, TRIADDRAFT_34041.
5. Butyryl-[acp] + Malonyl-[acyl-carrier protein] => 3-Oxohexanoyl-[acp]. Butyryl-[acp] + Malonyl-[acyl-carrier protein] <=> 3-Oxohexanoyl-[acp] + CO2 + Acyl-carrier protein (R04952, EC 2.3.1.179, 2.3.1.85). Catalysed by fatty acid synthase, animal type: TRIADDRAFT_31339, TRIADDRAFT_34034, TRIADDRAFT_34041; 3-oxoacyl-[acyl-carrier-protein] synthase II: TRIADDRAFT_21737.
6. 3-Oxohexanoyl-[acp] => (3R)-3-Hydroxyhexanoyl-[acyl-carrier protein]. (3R)-3-Hydroxyhexanoyl-[acyl-carrier protein] + NADP+ <=> 3-Oxohexanoyl-[acp] + NADPH + H+ (R04953, EC 2.3.1.85). Catalysed by fatty acid synthase, animal type: TRIADDRAFT_31339, TRIADDRAFT_34034, TRIADDRAFT_34041.
7. (3R)-3-Hydroxyhexanoyl-[acyl-carrier protein] => trans-Hex-2-enoyl-[acp]. (3R)-3-Hydroxyhexanoyl-[acyl-carrier protein] <=> trans-Hex-2-enoyl-[acp] + H2O (R04954, EC 2.3.1.85, 4.2.1.-). Catalysed by fatty acid synthase, animal type: TRIADDRAFT_31339, TRIADDRAFT_34034, TRIADDRAFT_34041; 3-hydroxyacyl-thioester dehydratase, animal type: TRIADDRAFT_52813.
8. trans-Hex-2-enoyl-[acp] => Hexanoyl-[acp]. Hexanoyl-[acp] + NADP+ <=> trans-Hex-2-enoyl-[acp] + NADPH + H+ (R04956, EC 2.3.1.85). Catalysed by fatty acid synthase, animal type: TRIADDRAFT_31339, TRIADDRAFT_34034, TRIADDRAFT_34041.
9. Hexanoyl-[acp] + Malonyl-[acyl-carrier protein] => 3-Oxooctanoyl-[acp]. Hexanoyl-[acp] + Malonyl-[acyl-carrier protein] <=> 3-Oxooctanoyl-[acp] + CO2 + Acyl-carrier protein (R04957, EC 2.3.1.179, 2.3.1.85). Catalysed by fatty acid synthase, animal type: TRIADDRAFT_31339, TRIADDRAFT_34034, TRIADDRAFT_34041; 3-oxoacyl-[acyl-carrier-protein] synthase II: TRIADDRAFT_21737.
10. 3-Oxooctanoyl-[acp] => (3R)-3-Hydroxyoctanoyl-[acyl-carrier protein]. (3R)-3-Hydroxyoctanoyl-[acyl-carrier protein] + NADP+ <=> 3-Oxooctanoyl-[acp] + NADPH + H+ (R04536, EC 2.3.1.85). Catalysed by fatty acid synthase, animal type: TRIADDRAFT_31339, TRIADDRAFT_34034, TRIADDRAFT_34041.
11. (3R)-3-Hydroxyoctanoyl-[acyl-carrier protein] => trans-Oct-2-enoyl-[acp]. (3R)-3-Hydroxyoctanoyl-[acyl-carrier protein] <=> trans-Oct-2-enoyl-[acp] + H2O (R04537, EC 2.3.1.85, 4.2.1.-). Catalysed by fatty acid synthase, animal type: TRIADDRAFT_31339, TRIADDRAFT_34034, TRIADDRAFT_34041; 3-hydroxyacyl-thioester dehydratase, animal type: TRIADDRAFT_52813.
12. trans-Oct-2-enoyl-[acp] => Octanoyl-[acp]. Octanoyl-[acp] + NADP+ <=> trans-Oct-2-enoyl-[acp] + NADPH + H+ (R04959, EC 2.3.1.85). Catalysed by fatty acid synthase, animal type: TRIADDRAFT_31339, TRIADDRAFT_34034, TRIADDRAFT_34041.
13. Octanoyl-[acp] + Malonyl-[acyl-carrier protein] => 3-Oxodecanoyl-[acp]. Octanoyl-[acp] + Malonyl-[acyl-carrier protein] <=> 3-Oxodecanoyl-[acp] + CO2 + Acyl-carrier protein (R04960, EC 2.3.1.179, 2.3.1.85). Catalysed by fatty acid synthase, animal type: TRIADDRAFT_31339, TRIADDRAFT_34034, TRIADDRAFT_34041; 3-oxoacyl-[acyl-carrier-protein] synthase II: TRIADDRAFT_21737.
14. 3-Oxodecanoyl-[acp] => (3R)-3-Hydroxydecanoyl-[acyl-carrier protein]. (3R)-3-Hydroxydecanoyl-[acyl-carrier protein] + NADP+ <=> 3-Oxodecanoyl-[acp] + NADPH (R04534, EC 2.3.1.85). Catalysed by fatty acid synthase, animal type: TRIADDRAFT_31339, TRIADDRAFT_34034, TRIADDRAFT_34041.
15. (3R)-3-Hydroxydecanoyl-[acyl-carrier protein] => trans-Dec-2-enoyl-[acp]. (3R)-3-Hydroxydecanoyl-[acyl-carrier protein] <=> trans-Dec-2-enoyl-[acp] + H2O (R04535, EC 2.3.1.85, 4.2.1.-). Catalysed by fatty acid synthase, animal type: TRIADDRAFT_31339, TRIADDRAFT_34034, TRIADDRAFT_34041; 3-hydroxyacyl-thioester dehydratase, animal type: TRIADDRAFT_52813.
16. trans-Dec-2-enoyl-[acp] => Decanoyl-[acp]. Decanoyl-[acp] + NADP+ <=> trans-Dec-2-enoyl-[acp] + NADPH + H+ (R04962, EC 2.3.1.85). Catalysed by fatty acid synthase, animal type: TRIADDRAFT_31339, TRIADDRAFT_34034, TRIADDRAFT_34041.
17. Decanoyl-[acp] + Malonyl-[acyl-carrier protein] => 3-Oxododecanoyl-[acp]. Decanoyl-[acp] + Malonyl-[acyl-carrier protein] <=> 3-Oxododecanoyl-[acp] + CO2 + Acyl-carrier protein (R04963, EC 2.3.1.179, 2.3.1.85). Catalysed by fatty acid synthase, animal type: TRIADDRAFT_31339, TRIADDRAFT_34034, TRIADDRAFT_34041; 3-oxoacyl-[acyl-carrier-protein] synthase II: TRIADDRAFT_21737.
18. 3-Oxododecanoyl-[acp] => (3R)-3-Hydroxydodecanoyl-[acyl-carrier protein]. (3R)-3-Hydroxydodecanoyl-[acyl-carrier protein] + NADP+ <=> 3-Oxododecanoyl-[acp] + NADPH + H+ (R04964, EC 2.3.1.85). Catalysed by fatty acid synthase, animal type: TRIADDRAFT_31339, TRIADDRAFT_34034, TRIADDRAFT_34041.
19. (3R)-3-Hydroxydodecanoyl-[acyl-carrier protein] => trans-Dodec-2-enoyl-[acp]. (3R)-3-Hydroxydodecanoyl-[acyl-carrier protein] <=> trans-Dodec-2-enoyl-[acp] + H2O (R04965, EC 2.3.1.85, 4.2.1.-). Catalysed by fatty acid synthase, animal type: TRIADDRAFT_31339, TRIADDRAFT_34034, TRIADDRAFT_34041; 3-hydroxyacyl-thioester dehydratase, animal type: TRIADDRAFT_52813.
20. trans-Dodec-2-enoyl-[acp] => Dodecanoyl-[acyl-carrier protein]. Dodecanoyl-[acyl-carrier protein] + NADP+ <=> trans-Dodec-2-enoyl-[acp] + NADPH + H+ (R04725, EC 2.3.1.85). Catalysed by fatty acid synthase, animal type: TRIADDRAFT_31339, TRIADDRAFT_34034, TRIADDRAFT_34041.
21. Dodecanoyl-[acyl-carrier protein] + Malonyl-[acyl-carrier protein] => 3-Oxotetradecanoyl-[acp]. Dodecanoyl-[acyl-carrier protein] + Malonyl-[acyl-carrier protein] <=> 3-Oxotetradecanoyl-[acp] + CO2 + Acyl-carrier protein (R04726, EC 2.3.1.179, 2.3.1.85). Catalysed by fatty acid synthase, animal type: TRIADDRAFT_31339, TRIADDRAFT_34034, TRIADDRAFT_34041; 3-oxoacyl-[acyl-carrier-protein] synthase II: TRIADDRAFT_21737.
22. 3-Oxotetradecanoyl-[acp] => (3R)-3-Hydroxytetradecanoyl-[acyl-carrier protein]. (3R)-3-Hydroxytetradecanoyl-[acyl-carrier protein] + NADP+ <=> 3-Oxotetradecanoyl-[acp] + NADPH + H+ (R04566, EC 2.3.1.85). Catalysed by fatty acid synthase, animal type: TRIADDRAFT_31339, TRIADDRAFT_34034, TRIADDRAFT_34041.
23. (3R)-3-Hydroxytetradecanoyl-[acyl-carrier protein] => trans-Tetradec-2-enoyl-[acp]. (3R)-3-Hydroxytetradecanoyl-[acyl-carrier protein] <=> trans-Tetradec-2-enoyl-[acp] + H2O (R04568, EC 2.3.1.85, 4.2.1.-). Catalysed by fatty acid synthase, animal type: TRIADDRAFT_31339, TRIADDRAFT_34034, TRIADDRAFT_34041; 3-hydroxyacyl-thioester dehydratase, animal type: TRIADDRAFT_52813.
24. trans-Tetradec-2-enoyl-[acp] => Tetradecanoyl-[acp]. Tetradecanoyl-[acp] + NADP+ <=> trans-Tetradec-2-enoyl-[acp] + NADPH + H+ (R04967, EC 2.3.1.85). Catalysed by fatty acid synthase, animal type: TRIADDRAFT_31339, TRIADDRAFT_34034, TRIADDRAFT_34041.
25. Tetradecanoyl-[acp] + Malonyl-[acyl-carrier protein] => 3-Oxohexadecanoyl-[acp]. Tetradecanoyl-[acp] + Malonyl-[acyl-carrier protein] <=> 3-Oxohexadecanoyl-[acp] + CO2 + Acyl-carrier protein (R04968, EC 2.3.1.179, 2.3.1.85). Catalysed by fatty acid synthase, animal type: TRIADDRAFT_31339, TRIADDRAFT_34034, TRIADDRAFT_34041; 3-oxoacyl-[acyl-carrier-protein] synthase II: TRIADDRAFT_21737.
26. 3-Oxohexadecanoyl-[acp] => (3R)-3-Hydroxypalmitoyl-[acyl-carrier protein]. (3R)-3-Hydroxypalmitoyl-[acyl-carrier protein] + NADP+ <=> 3-Oxohexadecanoyl-[acp] + NADPH + H+ (R04543, EC 2.3.1.85). Catalysed by fatty acid synthase, animal type: TRIADDRAFT_31339, TRIADDRAFT_34034, TRIADDRAFT_34041.
27. (3R)-3-Hydroxypalmitoyl-[acyl-carrier protein] => trans-Hexadec-2-enoyl-[acp]. (3R)-3-Hydroxypalmitoyl-[acyl-carrier protein] <=> trans-Hexadec-2-enoyl-[acp] + H2O (R04544, EC 2.3.1.85, 4.2.1.-). Catalysed by fatty acid synthase, animal type: TRIADDRAFT_31339, TRIADDRAFT_34034, TRIADDRAFT_34041; 3-hydroxyacyl-thioester dehydratase, animal type: TRIADDRAFT_52813.
28. trans-Hexadec-2-enoyl-[acp] => Hexadecanoyl-[acp]. Hexadecanoyl-[acp] + NADP+ <=> trans-Hexadec-2-enoyl-[acp] + NADPH + H+ (R04970, EC 2.3.1.85). Catalysed by fatty acid synthase, animal type: TRIADDRAFT_31339, TRIADDRAFT_34034, TRIADDRAFT_34041.

beta-Oxidation (module M00087, complete in this genome)
1. Palmitoyl-CoA => trans-Hexadec-2-enoyl-CoA. Palmitoyl-CoA + FAD <=> trans-Hexadec-2-enoyl-CoA + FADH2 (R01279, EC 1.3.3.6, 1.3.8.9). Catalysed by acyl-CoA oxidase: TRIADDRAFT_18987, TRIADDRAFT_27529, TRIADDRAFT_27680, TRIADDRAFT_28074, TRIADDRAFT_34272, TRIADDRAFT_38001, TRIADDRAFT_61073, TRIADDRAFT_64114; very long chain acyl-CoA dehydrogenase: TRIADDRAFT_20833, TRIADDRAFT_23854, TRIADDRAFT_30874, TRIADDRAFT_31731, TRIADDRAFT_31757, TRIADDRAFT_31810, TRIADDRAFT_34622.
2. trans-Hexadec-2-enoyl-CoA <=> (S)-3-Hydroxyhexadecanoyl-CoA. (S)-3-Hydroxyhexadecanoyl-CoA <=> trans-Hexadec-2-enoyl-CoA + H2O (R04738, EC 4.2.1.17). Catalysed by enoyl-CoA hydratase: TRIADDRAFT_52223; enoyl-CoA hydratase / 3-hydroxyacyl-CoA dehydrogenase / 3,2-trans-enoyl-CoA isomerase: TRIADDRAFT_63801; enoyl-CoA hydratase / long-chain 3-hydroxyacyl-CoA dehydrogenase: TRIADDRAFT_58079.
3. (S)-3-Hydroxyhexadecanoyl-CoA <=> 3-Oxopalmitoyl-CoA. (S)-3-Hydroxyhexadecanoyl-CoA + NAD+ <=> 3-Oxopalmitoyl-CoA + NADH + H+ (R04737, EC 1.1.1.211, 1.1.1.35). Catalysed by enoyl-CoA hydratase / 3-hydroxyacyl-CoA dehydrogenase / 3,2-trans-enoyl-CoA isomerase: TRIADDRAFT_63801; enoyl-CoA hydratase / long-chain 3-hydroxyacyl-CoA dehydrogenase: TRIADDRAFT_58079.
4. 3-Oxopalmitoyl-CoA <=> Tetradecanoyl-CoA + Acetyl-CoA. Tetradecanoyl-CoA + Acetyl-CoA <=> CoA + 3-Oxopalmitoyl-CoA (R03991, EC 2.3.1.16). Catalysed by acetyl-CoA acyltransferase 2: TRIADDRAFT_19473; acetyl-CoA acyltransferase: TRIADDRAFT_50073; acetyl-CoA acyltransferase 1: TRIADDRAFT_37427.
5. Tetradecanoyl-CoA => trans-Tetradec-2-enoyl-CoA. Tetradecanoyl-CoA + FAD <=> trans-Tetradec-2-enoyl-CoA + FADH2 (R03990, EC 1.3.3.6, 1.3.8.9). Catalysed by acyl-CoA oxidase: TRIADDRAFT_18987, TRIADDRAFT_27529, TRIADDRAFT_27680, TRIADDRAFT_28074, TRIADDRAFT_34272, TRIADDRAFT_38001, TRIADDRAFT_61073, TRIADDRAFT_64114; very long chain acyl-CoA dehydrogenase: TRIADDRAFT_20833, TRIADDRAFT_23854, TRIADDRAFT_30874, TRIADDRAFT_31731, TRIADDRAFT_31757, TRIADDRAFT_31810, TRIADDRAFT_34622.
6. trans-Tetradec-2-enoyl-CoA <=> (S)-3-Hydroxytetradecanoyl-CoA. (S)-3-Hydroxytetradecanoyl-CoA <=> trans-Tetradec-2-enoyl-CoA + H2O (R04740, EC 4.2.1.17). Catalysed by enoyl-CoA hydratase: TRIADDRAFT_52223; enoyl-CoA hydratase / 3-hydroxyacyl-CoA dehydrogenase / 3,2-trans-enoyl-CoA isomerase: TRIADDRAFT_63801; enoyl-CoA hydratase / long-chain 3-hydroxyacyl-CoA dehydrogenase: TRIADDRAFT_58079.
7. (S)-3-Hydroxytetradecanoyl-CoA <=> 3-Oxotetradecanoyl-CoA. (S)-3-Hydroxytetradecanoyl-CoA + NAD+ <=> 3-Oxotetradecanoyl-CoA + NADH (R04739, EC 1.1.1.211, 1.1.1.35). Catalysed by enoyl-CoA hydratase / 3-hydroxyacyl-CoA dehydrogenase / 3,2-trans-enoyl-CoA isomerase: TRIADDRAFT_63801; enoyl-CoA hydratase / long-chain 3-hydroxyacyl-CoA dehydrogenase: TRIADDRAFT_58079.
8. 3-Oxotetradecanoyl-CoA <=> Lauroyl-CoA + Acetyl-CoA. Lauroyl-CoA + Acetyl-CoA <=> CoA + 3-Oxotetradecanoyl-CoA (R03858, EC 2.3.1.16). Catalysed by acetyl-CoA acyltransferase 2: TRIADDRAFT_19473; acetyl-CoA acyltransferase: TRIADDRAFT_50073; acetyl-CoA acyltransferase 1: TRIADDRAFT_37427.
9. Lauroyl-CoA => 2-trans-Dodecenoyl-CoA. Lauroyl-CoA + FAD <=> 2-trans-Dodecenoyl-CoA + FADH2 (R03857, EC 1.3.3.6). Catalysed by acyl-CoA oxidase: TRIADDRAFT_18987, TRIADDRAFT_27529, TRIADDRAFT_27680, TRIADDRAFT_28074, TRIADDRAFT_34272, TRIADDRAFT_38001, TRIADDRAFT_61073, TRIADDRAFT_64114.
10. 2-trans-Dodecenoyl-CoA <=> (S)-3-Hydroxydodecanoyl-CoA. (S)-3-Hydroxydodecanoyl-CoA <=> 2-trans-Dodecenoyl-CoA + H2O (R04170, EC 4.2.1.17). Catalysed by enoyl-CoA hydratase: TRIADDRAFT_52223; enoyl-CoA hydratase / 3-hydroxyacyl-CoA dehydrogenase / 3,2-trans-enoyl-CoA isomerase: TRIADDRAFT_63801; enoyl-CoA hydratase / long-chain 3-hydroxyacyl-CoA dehydrogenase: TRIADDRAFT_58079.
11. (S)-3-Hydroxydodecanoyl-CoA <=> 3-Oxododecanoyl-CoA. (S)-3-Hydroxydodecanoyl-CoA + NAD+ <=> 3-Oxododecanoyl-CoA + NADH + H+ (R04741, EC 1.1.1.211, 1.1.1.35). Catalysed by enoyl-CoA hydratase / 3-hydroxyacyl-CoA dehydrogenase / 3,2-trans-enoyl-CoA isomerase: TRIADDRAFT_63801; enoyl-CoA hydratase / long-chain 3-hydroxyacyl-CoA dehydrogenase: TRIADDRAFT_58079.
12. 3-Oxododecanoyl-CoA <=> Decanoyl-CoA + Acetyl-CoA. Decanoyl-CoA + Acetyl-CoA <=> CoA + 3-Oxododecanoyl-CoA (R04742, EC 2.3.1.16). Catalysed by acetyl-CoA acyltransferase 2: TRIADDRAFT_19473; acetyl-CoA acyltransferase: TRIADDRAFT_50073; acetyl-CoA acyltransferase 1: TRIADDRAFT_37427.
13. Decanoyl-CoA => trans-Dec-2-enoyl-CoA. Decanoyl-CoA + FAD <=> trans-Dec-2-enoyl-CoA + FADH2 (R04754, EC 1.3.3.6). Catalysed by acyl-CoA oxidase: TRIADDRAFT_18987, TRIADDRAFT_27529, TRIADDRAFT_27680, TRIADDRAFT_28074, TRIADDRAFT_34272, TRIADDRAFT_38001, TRIADDRAFT_61073, TRIADDRAFT_64114.
14. trans-Dec-2-enoyl-CoA <=> (S)-Hydroxydecanoyl-CoA. (S)-Hydroxydecanoyl-CoA <=> trans-Dec-2-enoyl-CoA + H2O (R04744, EC 4.2.1.17). Catalysed by enoyl-CoA hydratase: TRIADDRAFT_52223; enoyl-CoA hydratase / 3-hydroxyacyl-CoA dehydrogenase / 3,2-trans-enoyl-CoA isomerase: TRIADDRAFT_63801; enoyl-CoA hydratase / long-chain 3-hydroxyacyl-CoA dehydrogenase: TRIADDRAFT_58079.
15. (S)-Hydroxydecanoyl-CoA <=> 3-Oxodecanoyl-CoA. (S)-Hydroxydecanoyl-CoA + NAD+ <=> 3-Oxodecanoyl-CoA + NADH + H+ (R04743, EC 1.1.1.211, 1.1.1.35). Catalysed by enoyl-CoA hydratase / 3-hydroxyacyl-CoA dehydrogenase / 3,2-trans-enoyl-CoA isomerase: TRIADDRAFT_63801; enoyl-CoA hydratase / long-chain 3-hydroxyacyl-CoA dehydrogenase: TRIADDRAFT_58079.
16. 3-Oxodecanoyl-CoA <=> Octanoyl-CoA + Acetyl-CoA. Octanoyl-CoA + Acetyl-CoA <=> CoA + 3-Oxodecanoyl-CoA (R03778, EC 2.3.1.16). Catalysed by acetyl-CoA acyltransferase 2: TRIADDRAFT_19473; acetyl-CoA acyltransferase: TRIADDRAFT_50073; acetyl-CoA acyltransferase 1: TRIADDRAFT_37427.
17. Octanoyl-CoA => trans-Oct-2-enoyl-CoA. Octanoyl-CoA + FAD <=> trans-Oct-2-enoyl-CoA + FADH2 (R03777, EC 1.3.3.6). Catalysed by acyl-CoA oxidase: TRIADDRAFT_18987, TRIADDRAFT_27529, TRIADDRAFT_27680, TRIADDRAFT_28074, TRIADDRAFT_34272, TRIADDRAFT_38001, TRIADDRAFT_61073, TRIADDRAFT_64114.
18. trans-Oct-2-enoyl-CoA <=> (S)-3-Hydroxyoctanoyl-CoA. (S)-3-Hydroxyoctanoyl-CoA <=> trans-Oct-2-enoyl-CoA + H2O (R04746, EC 4.2.1.17). Catalysed by enoyl-CoA hydratase: TRIADDRAFT_52223; enoyl-CoA hydratase / 3-hydroxyacyl-CoA dehydrogenase / 3,2-trans-enoyl-CoA isomerase: TRIADDRAFT_63801; enoyl-CoA hydratase / long-chain 3-hydroxyacyl-CoA dehydrogenase: TRIADDRAFT_58079.
19. (S)-3-Hydroxyoctanoyl-CoA <=> 3-Oxooctanoyl-CoA. (S)-3-Hydroxyoctanoyl-CoA + NAD+ <=> 3-Oxooctanoyl-CoA + NADH + H+ (R04745, EC 1.1.1.211, 1.1.1.35). Catalysed by enoyl-CoA hydratase / 3-hydroxyacyl-CoA dehydrogenase / 3,2-trans-enoyl-CoA isomerase: TRIADDRAFT_63801; enoyl-CoA hydratase / long-chain 3-hydroxyacyl-CoA dehydrogenase: TRIADDRAFT_58079.
20. 3-Oxooctanoyl-CoA <=> Hexanoyl-CoA + Acetyl-CoA. Hexanoyl-CoA + Acetyl-CoA <=> CoA + 3-Oxooctanoyl-CoA (R04747, EC 2.3.1.16). Catalysed by acetyl-CoA acyltransferase 2: TRIADDRAFT_19473; acetyl-CoA acyltransferase: TRIADDRAFT_50073; acetyl-CoA acyltransferase 1: TRIADDRAFT_37427.
21. Hexanoyl-CoA => trans-Hex-2-enoyl-CoA. Hexanoyl-CoA + FAD <=> trans-Hex-2-enoyl-CoA + FADH2 (R04751, EC 1.3.3.6, 1.3.8.5). Catalysed by acyl-CoA oxidase: TRIADDRAFT_18987, TRIADDRAFT_27529, TRIADDRAFT_27680, TRIADDRAFT_28074, TRIADDRAFT_34272, TRIADDRAFT_38001, TRIADDRAFT_61073, TRIADDRAFT_64114; short-chain 2-methylacyl-CoA dehydrogenase: TRIADDRAFT_19851, TRIADDRAFT_20131, TRIADDRAFT_33900, TRIADDRAFT_58518.
22. trans-Hex-2-enoyl-CoA <=> (S)-Hydroxyhexanoyl-CoA. (S)-Hydroxyhexanoyl-CoA <=> trans-Hex-2-enoyl-CoA + H2O (R04749, EC 4.2.1.17). Catalysed by enoyl-CoA hydratase: TRIADDRAFT_52223; enoyl-CoA hydratase / 3-hydroxyacyl-CoA dehydrogenase / 3,2-trans-enoyl-CoA isomerase: TRIADDRAFT_63801; enoyl-CoA hydratase / long-chain 3-hydroxyacyl-CoA dehydrogenase: TRIADDRAFT_58079.
23. (S)-Hydroxyhexanoyl-CoA <=> 3-Oxohexanoyl-CoA. (S)-Hydroxyhexanoyl-CoA + NAD+ <=> 3-Oxohexanoyl-CoA + NADH + H+ (R04748, EC 1.1.1.211, 1.1.1.35). Catalysed by enoyl-CoA hydratase / 3-hydroxyacyl-CoA dehydrogenase / 3,2-trans-enoyl-CoA isomerase: TRIADDRAFT_63801; enoyl-CoA hydratase / long-chain 3-hydroxyacyl-CoA dehydrogenase: TRIADDRAFT_58079.
24. 3-Oxohexanoyl-CoA <=> Butanoyl-CoA + Acetyl-CoA. Acetyl-CoA + Butanoyl-CoA <=> CoA + 3-Oxohexanoyl-CoA (R01177, EC 2.3.1.16, 2.3.1.9). Catalysed by acetyl-CoA C-acetyltransferase: TRIADDRAFT_60963; acetyl-CoA acyltransferase 2: TRIADDRAFT_19473; acetyl-CoA acyltransferase: TRIADDRAFT_50073; acetyl-CoA acyltransferase 1: TRIADDRAFT_37427.
25. Butanoyl-CoA <=> Crotonoyl-CoA. Butanoyl-CoA + FAD <=> FADH2 + Crotonoyl-CoA (R01175, EC 1.3.3.6). Catalysed by acyl-CoA oxidase: TRIADDRAFT_18987, TRIADDRAFT_27529, TRIADDRAFT_27680, TRIADDRAFT_28074, TRIADDRAFT_34272, TRIADDRAFT_38001, TRIADDRAFT_61073, TRIADDRAFT_64114; short-chain 2-methylacyl-CoA dehydrogenase: TRIADDRAFT_19851, TRIADDRAFT_20131, TRIADDRAFT_33900, TRIADDRAFT_58518.
26. Crotonoyl-CoA <=> (S)-3-Hydroxybutanoyl-CoA. (S)-3-Hydroxybutanoyl-CoA <=> Crotonoyl-CoA + H2O (R03026, EC 4.2.1.17). Catalysed by enoyl-CoA hydratase: TRIADDRAFT_52223; enoyl-CoA hydratase / 3-hydroxyacyl-CoA dehydrogenase / 3,2-trans-enoyl-CoA isomerase: TRIADDRAFT_63801; enoyl-CoA hydratase / long-chain 3-hydroxyacyl-CoA dehydrogenase: TRIADDRAFT_58079.
27. (S)-3-Hydroxybutanoyl-CoA <=> Acetoacetyl-CoA. (S)-3-Hydroxybutanoyl-CoA + NAD+ <=> Acetoacetyl-CoA + NADH + H+ (R01975, EC 1.1.1.35). Catalysed by enoyl-CoA hydratase / 3-hydroxyacyl-CoA dehydrogenase / 3,2-trans-enoyl-CoA isomerase: TRIADDRAFT_63801.
28. Acetoacetyl-CoA <=> Acetyl-CoA. 2 Acetyl-CoA <=> CoA + Acetoacetyl-CoA (R00238, EC 2.3.1.16, 2.3.1.9). Catalysed by acetyl-CoA C-acetyltransferase: TRIADDRAFT_60963; acetyl-CoA acyltransferase 2: TRIADDRAFT_19473; acetyl-CoA acyltransferase: TRIADDRAFT_50073; acetyl-CoA acyltransferase 1: TRIADDRAFT_37427.

beta-Oxidation, peroxisome, VLCFA (module M00861, complete in this genome)
1. (6Z,9Z,12Z,15Z,18Z,21Z)-Tetracosahexaenoyl-CoA => (2E,6Z,9Z,12Z,15Z,18Z,21Z)-Tetracosaheptaenoyl-CoA. (6Z,9Z,12Z,15Z,18Z,21Z)-Tetracosahexaenoyl-CoA + Oxygen <=> (2E,6Z,9Z,12Z,15Z,18Z,21Z)-Tetracosaheptaenoyl-CoA + Hydrogen peroxide (R07934, EC 1.3.3.6). Catalysed by acyl-CoA oxidase: TRIADDRAFT_18987, TRIADDRAFT_27529, TRIADDRAFT_27680, TRIADDRAFT_28074, TRIADDRAFT_34272, TRIADDRAFT_38001, TRIADDRAFT_61073, TRIADDRAFT_64114.
2. (2E,6Z,9Z,12Z,15Z,18Z,21Z)-Tetracosaheptaenoyl-CoA => (3R,6Z,9Z,12Z,15Z,18Z,21Z)-3-Hydroxytetracosahexaenoyl-CoA. (3R,6Z,9Z,12Z,15Z,18Z,21Z)-3-Hydroxytetracosahexaenoyl-CoA <=> (2E,6Z,9Z,12Z,15Z,18Z,21Z)-Tetracosaheptaenoyl-CoA + H2O (R07935, EC 4.2.1.119). Catalysed by (3R)-3-hydroxyacyl-CoA dehydrogenase / 3a,7a,12a-trihydroxy-5b-cholest-24-enoyl-CoA hydratase / enoyl-CoA hydratase 2: TRIADDRAFT_19721.
3. (3R,6Z,9Z,12Z,15Z,18Z,21Z)-3-Hydroxytetracosahexaenoyl-CoA => (6Z,9Z,12Z,15Z,18Z,21Z)-3-Oxotetracosahexaenoyl-CoA. (3R,6Z,9Z,12Z,15Z,18Z,21Z)-3-Hydroxytetracosahexaenoyl-CoA + NAD+ <=> (6Z,9Z,12Z,15Z,18Z,21Z)-3-Oxotetracosahexaenoyl-CoA + NADH + H+ (R07936, EC 1.1.1.-). Catalysed by (3R)-3-hydroxyacyl-CoA dehydrogenase / 3a,7a,12a-trihydroxy-5b-cholest-24-enoyl-CoA hydratase / enoyl-CoA hydratase 2: TRIADDRAFT_19721.
4. (6Z,9Z,12Z,15Z,18Z,21Z)-3-Oxotetracosahexaenoyl-CoA => (4Z,7Z,10Z,13Z,16Z,19Z)-Docosahexaenoyl-CoA. (4Z,7Z,10Z,13Z,16Z,19Z)-Docosahexaenoyl-CoA + Acetyl-CoA <=> CoA + (6Z,9Z,12Z,15Z,18Z,21Z)-3-Oxotetracosahexaenoyl-CoA (R07937, EC 2.3.1.16, 2.3.1.176). Catalysed by acetyl-CoA acyltransferase 1: TRIADDRAFT_37427; sterol carrier protein 2: TRIADDRAFT_59384.
5. New starting compound: (6Z,9Z,12Z,15Z,18Z)-Tetracosapentaenoyl-CoA => (2E,6Z,9Z,12Z,15Z,18Z)-Tetracosahexaenoyl-CoA. (6Z,9Z,12Z,15Z,18Z)-Tetracosapentaenoyl-CoA + Oxygen <=> (2E,6Z,9Z,12Z,15Z,18Z)-Tetracosahexaenoyl-CoA + Hydrogen peroxide (R07950, EC 1.3.3.6). Catalysed by acyl-CoA oxidase: TRIADDRAFT_18987, TRIADDRAFT_27529, TRIADDRAFT_27680, TRIADDRAFT_28074, TRIADDRAFT_34272, TRIADDRAFT_38001, TRIADDRAFT_61073, TRIADDRAFT_64114.
6. (2E,6Z,9Z,12Z,15Z,18Z)-Tetracosahexaenoyl-CoA => (3R,6Z,9Z,12Z,15Z,18Z)-3-Hydroxytetracosapentaenoyl-CoA. (3R,6Z,9Z,12Z,15Z,18Z)-3-Hydroxytetracosapentaenoyl-CoA <=> (2E,6Z,9Z,12Z,15Z,18Z)-Tetracosahexaenoyl-CoA + H2O (R07951, EC 4.2.1.119). Catalysed by (3R)-3-hydroxyacyl-CoA dehydrogenase / 3a,7a,12a-trihydroxy-5b-cholest-24-enoyl-CoA hydratase / enoyl-CoA hydratase 2: TRIADDRAFT_19721.
7. (3R,6Z,9Z,12Z,15Z,18Z)-3-Hydroxytetracosapentaenoyl-CoA => (6Z,9Z,12Z,15Z,18Z)-3-Oxotetracosapentaenoyl-CoA. (3R,6Z,9Z,12Z,15Z,18Z)-3-Hydroxytetracosapentaenoyl-CoA + NAD+ <=> (6Z,9Z,12Z,15Z,18Z)-3-Oxotetracosapentaenoyl-CoA + NADH + H+ (R07952, EC 1.1.1.-). Catalysed by (3R)-3-hydroxyacyl-CoA dehydrogenase / 3a,7a,12a-trihydroxy-5b-cholest-24-enoyl-CoA hydratase / enoyl-CoA hydratase 2: TRIADDRAFT_19721.
8. (6Z,9Z,12Z,15Z,18Z)-3-Oxotetracosapentaenoyl-CoA => (4Z,7Z,10Z,13Z,16Z)-Docosapentaenoyl-CoA. (4Z,7Z,10Z,13Z,16Z)-Docosapentaenoyl-CoA + Acetyl-CoA <=> CoA + (6Z,9Z,12Z,15Z,18Z)-3-Oxotetracosapentaenoyl-CoA (R07953, EC 2.3.1.16, 2.3.1.176). Catalysed by acetyl-CoA acyltransferase 1: TRIADDRAFT_37427; sterol carrier protein 2: TRIADDRAFT_59384.

Fatty acid biosynthesis, initiation (module M00082, complete in this genome)
1. Acetyl-CoA => Malonyl-CoA. ATP + Acetyl-CoA + HCO3- <=> ADP + Orthophosphate + Malonyl-CoA (R00742, EC 6.4.1.2). Catalysed by acetyl-CoA carboxylase / biotin carboxylase 1: TRIADDRAFT_22916.
2. Malonyl-CoA => Malonyl-[acyl-carrier protein]. Malonyl-CoA + Acyl-carrier protein <=> CoA + Malonyl-[acyl-carrier protein] (R01626, EC 2.3.1.39, 2.3.1.85). Catalysed by [acyl-carrier-protein] S-malonyltransferase: TRIADDRAFT_3541; fatty acid synthase, animal type: TRIADDRAFT_31339, TRIADDRAFT_34034, TRIADDRAFT_34041.
3. From the substrate of step 1: Acetyl-CoA => Acetyl-[acyl-carrier protein]. Acetyl-CoA + Acyl-carrier protein <=> CoA + Acetyl-[acyl-carrier protein] (R01624, EC 2.3.1.85). Catalysed by fatty acid synthase, animal type: TRIADDRAFT_31339, TRIADDRAFT_34034, TRIADDRAFT_34041.
4. Acetyl-[acyl-carrier protein] + Malonyl-[acyl-carrier protein] => Acetoacetyl-[acp]. Reaction R04355 (TRIADDRAFT_31339, TRIADDRAFT_34034, TRIADDRAFT_34041, TRIADDRAFT_21737), as in step 1 of module M00083.

Further reactions
* Hexadecanoic acid => Palmitoyl-CoA. ATP + Hexadecanoic acid + CoA <=> AMP + Palmitoyl-CoA + Diphosphate (R01280, EC 6.2.1.3). Catalysed by long-chain-fatty-acid---CoA ligase: TRIADDRAFT_36885, TRIADDRAFT_50825; long-chain-fatty-acid---CoA ligase: TRIADDRAFT_49993.
* Hexadecanoyl-[acp] => Hexadecanoic acid. Hexadecanoyl-[acp] + H2O <=> Acyl-carrier protein + Hexadecanoic acid (R01706, EC 2.3.1.85). Catalysed by fatty acid synthase, animal type: TRIADDRAFT_31339, TRIADDRAFT_34034, TRIADDRAFT_34041.
* Hexadecanoyl-[acp] => 3-Oxostearoyl-[acp]. Hexadecanoyl-[acp] + Malonyl-[acyl-carrier protein] <=> 3-Oxostearoyl-[acp] + Acyl-carrier protein + CO2 (R07762, EC 2.3.1.179, 2.3.1.199). Catalysed by 3-oxoacyl-[acyl-carrier-protein] synthase II: TRIADDRAFT_21737; elongation of very long chain fatty acids protein 6: TRIADDRAFT_24364, TRIADDRAFT_55215.
* Palmitoyl-CoA => Hexadecanoic acid. Palmitoyl-CoA + H2O <=> CoA + Hexadecanoic acid (R01274, EC 3.1.2.22). Catalysed by palmitoyl-protein thioesterase: TRIADDRAFT_25162, TRIADDRAFT_28251.
* Palmitoyl-CoA => 3-Oxostearoyl-CoA. Malonyl-CoA + Palmitoyl-CoA <=> 3-Oxostearoyl-CoA + CoA + CO2 (R07758, EC 2.3.1.199). Catalysed by elongation of very long chain fatty acids protein 6: TRIADDRAFT_24364, TRIADDRAFT_55215.
* 3-Oxostearoyl-CoA => 3-Hydroxyoctadecanoyl-CoA. 3-Oxostearoyl-CoA + NADPH + H+ <=> 3-Hydroxyoctadecanoyl-CoA + NADP+ (R07759, EC 1.1.1.330). Catalysed by 17beta-estradiol 17-dehydrogenase / very-long-chain 3-oxoacyl-CoA reductase: TRIADDRAFT_26050, TRIADDRAFT_56757.
* 3-Hydroxyoctadecanoyl-CoA => (2E)-Octadecenoyl-CoA. 3-Hydroxyoctadecanoyl-CoA <=> (2E)-Octadecenoyl-CoA + H2O (R07760, EC 4.2.1.134). Catalysed by very-long-chain (3R)-3-hydroxyacyl-CoA dehydratase: TRIADDRAFT_54534, TRIADDRAFT_64088.
* (2E)-Octadecenoyl-CoA => Stearoyl-CoA. (2E)-Octadecenoyl-CoA + NADPH + H+ <=> Stearoyl-CoA + NADP+ (R07761, EC 1.3.1.93). Catalysed by very-long-chain enoyl-CoA reductase: TRIADDRAFT_29423.
* Links Stearoyl-CoA and Oleoyl-CoA. Stearoyl-CoA + 2 Ferrocytochrome b5 + Oxygen + 2 H+ <=> Oleoyl-CoA + 2 Ferricytochrome b5 + 2 H2O (R02222, EC 1.14.19.1). Catalysed by stearoyl-CoA desaturase (Delta-9 desaturase): TRIADDRAFT_33358, TRIADDRAFT_34752, TRIADDRAFT_51148, TRIADDRAFT_63195.
* L-Palmitoylcarnitine => Palmitoyl-CoA. Palmitoyl-CoA + L-Carnitine <=> CoA + L-Palmitoylcarnitine (R01923, EC 2.3.1.21). Catalysed by carnitine O-palmitoyltransferase 1, liver isoform: TRIADDRAFT_23733, TRIADDRAFT_55550; carnitine O-palmitoyltransferase 2: TRIADDRAFT_50581.

Other genes on the map
* TRIADDRAFT_19695: hypothetical protein [K10249; EC 2.3.1.199]
* TRIADDRAFT_24481: hypothetical protein [K10249; EC 2.3.1.199]

Modules complete in this genome
* beta-Oxidation, acyl-CoA synthesis (M00086)
* Fatty acid elongation in endoplasmic reticulum (M00415)
* Fatty acid biosynthesis, initiation (M00082)
* Fatty acid biosynthesis, elongation (M00083)
* beta-Oxidation (M00087)
* beta-Oxidation, peroxisome, VLCFA (M00861)
